One subsystem of GCF_964242285.1 (pascalaldo/bigg_models_data), a genome-scale metabolic model of an organism or community that the file does not name: 84 reactions and 79 genes.
The model file names no subsystems; reactions are grouped by the subsystem or pathway that their identifiers have in BiGG, VMH, KEGG or MetaCyc, so a group may be only a fragment of its pathway.

1. 4-amino-4-deoxychorismate synthase, EC 2.6.1.85
   Chorismate + L-Glutamine => 4-amino-4-deoxychorismate + L-Glutamate  (cytosol)
   Genes: CLOINNGCF_964242285_05295

2. 4-aminobenzoate synthase, EC 4.1.3.38
   4-amino-4-deoxychorismate => 4-Aminobenzoate + H+ + Pyruvate  (cytosol)
   Genes: CLOINNGCF_964242285_13225

3. 1-deoxy-D-xylulose 5-phosphate synthase, EC 2.2.1.7
   Glyceraldehyde 3-phosphate + H+ + Pyruvate => CO2 + 1-deoxy-D-xylulose 5-phosphate  (cytosol)
   Genes: CLOINNGCF_964242285_01485

4. 1-deoxy-D-xylulose reductoisomerase, EC 1.1.1.267
   1-deoxy-D-xylulose 5-phosphate + H+ + NADPH => 2-C-methyl-D-erythritol 4-phosphate + NADP+  (cytosol)
   Genes: CLOINNGCF_964242285_01025

5. 2-C-methyl-D-erythritol 4-phosphate cytidylyltransferase, EC 2.7.7.60
   2-C-methyl-D-erythritol 4-phosphate + CTP + H+ => 4-(cytidine 5'-diphospho)-2-C-methyl-D-erythritol + Diphosphate  (cytosol)
   Genes: CLOINNGCF_964242285_10175

6. 4-(cytidine 5'-diphospho)-2-C-methyl-D-erythritol kinase, EC 2.7.1.148
   4-(cytidine 5'-diphospho)-2-C-methyl-D-erythritol + ATP => 2-phospho-4-(cytidine 5'-diphospho)-2-C-methyl-D-erythritol + ADP + H+  (cytosol)
   Genes: CLOINNGCF_964242285_01940

7. 2-C-methyl-D-erythritol 2,4-cyclodiphosphate synthase, EC 4.6.1.12
   2-phospho-4-(cytidine 5'-diphospho)-2-C-methyl-D-erythritol => 2-C-methyl-D-erythritol 2,4-cyclodiphosphate + CMP  (cytosol)
   Genes: CLOINNGCF_964242285_08620

8. 2C-methyl-D-erythritol 2,4 cyclodiphosphate dehydratase
   2-C-methyl-D-erythritol 2,4-cyclodiphosphate + NADH => 1-hydroxy-2-methyl-2-(E)-butenyl 4-diphosphate + H2O + NAD+  (cytosol)
   Genes: CLOINNGCF_964242285_01710

9. 1-hydroxy-2-methyl-2-(E)-butenyl 4-diphosphate reductase (dmpp), EC 1.17.1.2
   1-hydroxy-2-methyl-2-(E)-butenyl 4-diphosphate + H+ + NADH => Dimethylallyl diphosphate + H2O + NAD+  (cytosol)
   Genes: CLOINNGCF_964242285_01105 or CLOINNGCF_964242285_01730

10. Dimethylallyltranstransferase, EC 2.5.1.1
   Dimethylallyl diphosphate + Isopentenyl diphosphate => Geranyl diphosphate + Diphosphate  (cytosol)
   Genes: CLOINNGCF_964242285_01480

11. Geranyltranstransferase, EC 2.5.1.10
   Geranyl diphosphate + Isopentenyl diphosphate => Farnesyl diphosphate + Diphosphate  (cytosol)
   Genes: CLOINNGCF_964242285_01480

12. Octaprenyl pyrophosphate synthase, EC 2.5.1.90
   Farnesyl diphosphate + 5 Isopentenyl diphosphate => All-trans-Octaprenyl diphosphate + 5 Diphosphate  (cytosol)

13. 1,4-dihydroxy-2-naphthoate octaprenyltransferase, EC 2.5.1.74
   1,4-Dihydroxy-2-naphthoate + H+ + All-trans-Octaprenyl diphosphate => 2-Demethylmenaquinol 8 + CO2 + Diphosphate  (cytosol)

14. S-adenosylmethione:2-demthylmenaquinole methyltransferase (menaquinone 8), EC 2.1.1.163
   2-Demethylmenaquinol 8 + S-Adenosyl-L-methionine => S-Adenosyl-L-homocysteine + H+ + Menaquinol 8  (cytosol)
   Genes: CLOINNGCF_964242285_07280

15. Undecaprenyl diphosphate synthase, EC 2.5.1.31
   Farnesyl diphosphate + 8 Isopentenyl diphosphate + H+ => 8 Diphosphate + Undecaprenyl diphosphate  (cytosol)
   Genes: CLOINNGCF_964242285_01015

16. Isopentenyl-diphosphate D-isomerase, EC 5.3.3.2
   Isopentenyl diphosphate <=> Dimethylallyl diphosphate  (cytosol)
   Genes: CLOINNGCF_964242285_01735

17. 1-hydroxy-2-methyl-2-(E)-butenyl 4-diphosphate reductase (ipdp), EC 1.17.1.2
   1-hydroxy-2-methyl-2-(E)-butenyl 4-diphosphate + H+ + NADH => H2O + Isopentenyl diphosphate + NAD+  (cytosol)
   Genes: CLOINNGCF_964242285_01105 or CLOINNGCF_964242285_01730

18. Thiazole phosphate synthesis
   ATP + L-Cysteine + 1-deoxy-D-xylulose 5-phosphate + L-Tyrosine => 4-Hydroxy-benzyl alcohol + 4-Methyl-5-(2-phosphoethyl)-thiazole + L-Alanine + AMP + CO2 + H2O + H+ + Diphosphate  (cytosol)
   Genes: CLOINNGCF_964242285_00845 or CLOINNGCF_964242285_02585 or CLOINNGCF_964242285_02720 or CLOINNGCF_964242285_07300

19. Thiamine-phosphate diphosphorylase, EC 2.5.1.3
   2-Methyl-4-amino-5-hydroxymethylpyrimidine diphosphate + 4-Methyl-5-(2-phosphoethyl)-thiazole + H+ => Diphosphate + Thiamin monophosphate  (cytosol)
   Genes: CLOINNGCF_964242285_02305

20. Thiamine-phosphate kinase, EC 2.7.4.16
   ATP + Thiamin monophosphate => ADP + Thiamine diphosphate  (cytosol)

21. Acidphosphatase, EC 3.1.3.2
   2 H2O + Thiamine diphosphate => H+ + 2 Phosphate + Thiamin  (cytosol)
   Genes: CLOINNGCF_964242285_18865

22. Dihydrofolate synthase, EC 6.3.2.12, 6.3.2.17
   ATP + Dihydropteroate + L-Glutamate => ADP + 7,8-Dihydrofolate + H+ + Phosphate  (cytosol)
   Genes: CLOINNGCF_964242285_06050

23. Dihydrofolate reductase, EC 1.5.1.3
   7,8-Dihydrofolate + H+ + NADPH <=> NADP+ + 5,6,7,8-Tetrahydrofolate  (cytosol)
   Genes: CLOINNGCF_964242285_01210 or CLOINNGCF_964242285_05675 or CLOINNGCF_964242285_08395

24. Glutamyl-tRNA synthetase, EC 6.1.1.17, 6.1.1.24
   ATP + L-Glutamate + TRNA (Glu) => AMP + L-Glutamyl-tRNA(Glu) + Diphosphate  (cytosol)
   Genes: CLOINNGCF_964242285_18365

25. Glutamyl-tRNA reductase, EC 1.2.1.70
   L-Glutamyl-tRNA(Glu) + H+ + NADPH => L-Glutamate 1-semialdehyde + NADP+ + TRNA (Glu)  (cytosol)
   Genes: CLOINNGCF_964242285_00535

26. Glutamate-1-semialdehyde aminotransferase, EC 5.4.3.8
   L-Glutamate 1-semialdehyde <=> 5-Amino-4-oxopentanoate  (cytosol)
   Genes: CLOINNGCF_964242285_00555

27. Porphobilinogen synthase, EC 4.2.1.24
   2 5-Amino-4-oxopentanoate => 2 H2O + H+ + Porphobilinogen  (cytosol)
   Genes: CLOINNGCF_964242285_00550

28. Hydroxymethylbilane synthase, EC 2.5.1.61, 4.3.1.8
   H2O + 4 Porphobilinogen => Hydroxymethylbilane + 4 Ammonium  (cytosol)

29. Uroporphyrinogen-III synthase, EC 4.2.1.75
   Hydroxymethylbilane => H2O + Uroporphyrinogen III  (cytosol)
   Genes: CLOINNGCF_964242285_00545

30. Uroporphyrinogen methyltransferase, EC 2.1.1.107
   2 S-Adenosyl-L-methionine + Uroporphyrinogen III => 2 S-Adenosyl-L-homocysteine + Dihydrosirohydrochlorin + H+  (cytosol)
   Genes: CLOINNGCF_964242285_00545 or CLOINNGCF_964242285_00560

31. Sirohydrochlorin dehydrogenase (NAD), EC 1.3.1.76
   Dihydrosirohydrochlorin + NAD+ => H+ + NADH + Sirohydrochlorin  (cytosol)
   Genes: CLOINNGCF_964242285_00560

32. Sirohydrochlorin ferrochelatase, EC 4.99.1.4
   Fe2+ + Sirohydrochlorin => 3 H+ + Siroheme  (cytosol)
   Genes: CLOINNGCF_964242285_00560

33. Uroporphyrinogen decarboxylase (uroporphyrinogen III), EC 4.1.1.37
   4 H+ + Uroporphyrinogen III => 4 CO2 + Coproporphyrinogen III  (cytosol)
   Genes: CLOINNGCF_964242285_06240

34. Coproporphyrinogen oxidase (O2 required), EC 1.3.3.3
   Coproporphyrinogen III + 2 H+ + O2 => 2 CO2 + 2 H2O + Protoporphyrinogen IX  (cytosol)
   Genes: CLOINNGCF_964242285_01090

35. Protoporphyrinogen oxidase (aerobic), EC 1.3.3.4
   1.5 O2 + Protoporphyrinogen IX => 3 H2O + Protoporphyrin  (cytosol)
   Genes: CLOINNGCF_964242285_11535 or CLOINNGCF_964242285_18920

36. Ferrochelatase, EC 4.99.1.1
   Fe2+ + Protoporphyrin => 2 H+ + Protoheme  (cytosol)

37. Protoporphyrinogen oxidase (anaerobic), EC 1.3.3.4
   3 Fumarate + Protoporphyrinogen IX => Protoporphyrin + 3 Succinate  (cytosol)
   Genes: CLOINNGCF_964242285_18920

38. O-Phospho-4-hydroxy-L-threonine:2-oxoglutarate aminotransferase, EC 2.6.1.52
   L-Glutamate + 2-Oxo-3-hydroxy-4-phosphobutanoate <=> 2-Oxoglutarate + O-Phospho-4-hydroxy-L-threonine  (cytosol)
   Genes: CLOINNGCF_964242285_04955

39. 4-Hydroxy-L-threonine synthase, EC 4.2.3.1
   H2O + O-Phospho-4-hydroxy-L-threonine => 4-Hydroxy-L-threonine + Phosphate  (cytosol)
   Genes: CLOINNGCF_964242285_17030

40. 4-Hydroxy-L-threonine kinase, EC 2.7.1
   4-Hydroxy-L-threonine + ATP => ADP + H+ + O-Phospho-4-hydroxy-L-threonine  (cytosol)

41. L-aspartate oxidase, EC 1.5.99
   L-Aspartate + Fumarate => H+ + Iminoaspartate + Succinate  (cytosol)
   Genes: CLOINNGCF_964242285_07570

42. Quinolinate synthase, EC 2.5.1.72
   Dihydroxyacetone phosphate + Iminoaspartate => 2 H2O + Phosphate + Quinolinate  (cytosol)
   Genes: CLOINNGCF_964242285_07565

43. Nicotinate-nucleotide diphosphorylase (carboxylating), EC 2.4.2.19
   2 H+ + 5-Phospho-alpha-D-ribose 1-diphosphate + Quinolinate => CO2 + Nicotinate D-ribonucleotide + Diphosphate  (cytosol)
   Genes: CLOINNGCF_964242285_07575

44. 3,4-Dihydroxy-2-butanone-4-phosphate synthase, EC 4.1.99.12
   D-Ribulose 5-phosphate => 3,4-dihydroxy-2-butanone 4-phosphate + Formate  (cytosol)
   Genes: CLOINNGCF_964242285_14855

45. Riboflavin synthase, EC 2.5.1.78, 2.5.1.9
   4-(1-D-Ribitylamino)-5-aminouracil + 3,4-dihydroxy-2-butanone 4-phosphate => 6,7-Dimethyl-8-(1-D-ribityl)lumazine + 2 H2O + Phosphate  (cytosol)
   Genes: CLOINNGCF_964242285_14850 or CLOINNGCF_964242285_14860

46. Riboflavin synthase, EC 2.5.1.9
   2 6,7-Dimethyl-8-(1-D-ribityl)lumazine => 4-(1-D-Ribitylamino)-5-aminouracil + Riboflavin C17H20N4O6  (cytosol)
   Genes: CLOINNGCF_964242285_14860

47. Riboflavin kinase, EC 2.7.1.26
   ATP + Riboflavin C17H20N4O6 => ADP + FMN C17H19N4O9P + H+  (cytosol)
   Genes: CLOINNGCF_964242285_01440

48. FMN adenylyltransferase, EC 2.7.7.2
   ATP + FMN C17H19N4O9P + H+ => FAD + Diphosphate  (cytosol)
   Genes: CLOINNGCF_964242285_01440

49. FMN reductase, EC 1.5.1.-, 1.5.1.38, 1.5.1.39
   FMN C17H19N4O9P + H+ + NADPH => Reduced FMN + NADP+  (cytosol)
   Genes: CLOINNGCF_964242285_12185 or CLOINNGCF_964242285_18905

50. 2-dehydropantoate 2-reductase, EC 1.1.1.169
   2-Dehydropantoate + H+ + NADPH => NADP+ + (R)-Pantoate  (cytosol)
   Genes: CLOINNGCF_964242285_12005 or CLOINNGCF_964242285_14075

51. Pantothenate synthase, EC 6.3.2.1
   Beta-Alanine + ATP + (R)-Pantoate => AMP + H+ + (R)-Pantothenate + Diphosphate  (cytosol)

52. Pantothenate kinase, EC 2.7.1.33
   ATP + (R)-Pantothenate => D-4'-Phosphopantothenate + ADP + H+  (cytosol)
   Genes: CLOINNGCF_964242285_04355 or CLOINNGCF_964242285_08690

53. Phosphopantothenate-cysteine ligase, EC 6.3.2.5
   D-4'-Phosphopantothenate + CTP + L-Cysteine => N-((R)-4-Phosphopantothenoyl)-L-cysteine + CMP + H+ + Diphosphate  (cytosol)
   Genes: CLOINNGCF_964242285_04350

54. Phosphopantothenoylcysteine decarboxylase, EC 4.1.1.36
   N-((R)-4-Phosphopantothenoyl)-L-cysteine + H+ => CO2 + Pantetheine 4'-phosphate  (cytosol)
   Genes: CLOINNGCF_964242285_04350

55. Pantetheine-phosphate adenylyltransferase, EC 2.7.7.3
   ATP + H+ + Pantetheine 4'-phosphate => Dephospho-CoA + Diphosphate  (cytosol)
   Genes: CLOINNGCF_964242285_00440

56. Dephospho-CoA kinase, EC 2.7.1.24
   ATP + Dephospho-CoA => ADP + CoA + H+  (cytosol)
   Genes: CLOINNGCF_964242285_11690

57. Erythrose 4-phosphate dehydrogenase, EC 1.2.1.72
   D-Erythrose 4-phosphate + H2O + NAD+ <=> 4-Phospho-D-erythronate + 2 H+ + NADH  (cytosol)

58. Erythronate 4-phosphate (4per) dehydrogenase, EC 1.1.1.290
   4-Phospho-D-erythronate + NAD+ <=> H+ + NADH + 2-Oxo-3-hydroxy-4-phosphobutanoate  (cytosol)
   Genes: CLOINNGCF_964242285_09740

59. GDP diphosphokinase, EC 2.7.6.5
   ATP + GDP => AMP + H+ + Guanosine 3',5'-bis(diphosphate)  (cytosol)
   Genes: CLOINNGCF_964242285_13025

60. Guanosine-3',5'-bis(diphosphate) 3'-diphosphatase, EC 3.1.7.2
   H2O + Guanosine 3',5'-bis(diphosphate) => GDP + Diphosphate  (cytosol)
   Genes: CLOINNGCF_964242285_13025

61. GTP cyclohydrolase I, EC 3.5.4.16
   GTP + H2O => 2-Amino-4-hydroxy-6-(erythro-1,2,3-trihydroxypropyl)dihydropteridine triphosphate + Formate + H+  (cytosol)

62. Dihydroneopterin triphosphate pyrophosphatase, EC 3.6.1.67
   2-Amino-4-hydroxy-6-(erythro-1,2,3-trihydroxypropyl)dihydropteridine triphosphate + H2O => Dihydroneopterin monophosphate + H+ + Diphosphate  (cytosol)
   Genes: CLOINNGCF_964242285_05995 or CLOINNGCF_964242285_15050

63. Dihydroneopterin monophosphate dephosphorylase, EC 3.6.1.-
   Dihydroneopterin monophosphate + H2O => Dihydroneopterin + Phosphate  (cytosol)
   Genes: CLOINNGCF_964242285_05995 or CLOINNGCF_964242285_15050

64. GTP cyclohydrolase II (25drapp), EC 3.5.4.25
   GTP + 3 H2O => 2,5-Diamino-6-(ribosylamino)-4-(3H)-pyrimidinone 5'-phosphate + Formate + 2 H+ + Diphosphate  (cytosol)
   Genes: CLOINNGCF_964242285_14855

65. Diaminohydroxyphosphoribosylaminopryrimidine deaminase (25drapp), EC 3.5.4.26
   2,5-Diamino-6-(ribosylamino)-4-(3H)-pyrimidinone 5'-phosphate + H2O + H+ => 5-Amino-6-(5'-phosphoribosylamino)uracil + Ammonium  (cytosol)
   Genes: CLOINNGCF_964242285_14650

66. 5-amino-6-(5-phosphoribosylamino)uracil reductase, EC 1.1.1.193
   5-Amino-6-(5'-phosphoribosylamino)uracil + H+ + NADPH => 5-Amino-6-(5'-phosphoribitylamino)uracil + NADP+  (cytosol)
   Genes: CLOINNGCF_964242285_14650 or CLOINNGCF_964242285_14845

67. Pyrimidine phosphatase, EC 3.1.3.-, 3.1.3.104
   5-Amino-6-(5'-phosphoribitylamino)uracil + H2O => 4-(1-D-Ribitylamino)-5-aminouracil + Phosphate  (cytosol)
   Genes: CLOINNGCF_964242285_17215

68. GTP diphosphokinase, EC 2.7.6.5
   ATP + GTP => AMP + Guanosine 3'-diphosphate 5'-triphosphate + H+  (cytosol)
   Genes: CLOINNGCF_964242285_01445 or CLOINNGCF_964242285_13025

69. Guanosine-5'-triphosphate,3'-diphosphate diphosphatase, EC 3.6.1.11, 3.6.1.40
   Guanosine 3'-diphosphate 5'-triphosphate + H2O => H+ + Phosphate + Guanosine 3',5'-bis(diphosphate)  (cytosol)

70. Hydroxyethylthiazole kinase, EC 2.7.1.50
   4-Methyl-5-(2-hydroxyethyl)-thiazole + ATP => 4-Methyl-5-(2-phosphoethyl)-thiazole + ADP + H+  (cytosol)
   Genes: CLOINNGCF_964242285_02310 or CLOINNGCF_964242285_02720

71. Hydroxymethylpyrimidine kinase (ATP), EC 2.7.1.49
   4-Amino-5-hydroxymethyl-2-methylpyrimidine + ATP => 4-Amino-2-methyl-5-phosphomethylpyrimidine + ADP + H+  (cytosol)
   Genes: CLOINNGCF_964242285_09120

72. Phosphomethylpyrimidine kinase, EC 2.7.4.7
   4-Amino-2-methyl-5-phosphomethylpyrimidine + ATP => 2-Methyl-4-amino-5-hydroxymethylpyrimidine diphosphate + ADP  (cytosol)
   Genes: CLOINNGCF_964242285_04665 or CLOINNGCF_964242285_09120

73. 2-Methyl-4-amino-5-hydroxymethylpyrimidine diphosphatase
   2-Methyl-4-amino-5-hydroxymethylpyrimidine diphosphate + H2O => 4-Amino-2-methyl-5-phosphomethylpyrimidine + H+ + Phosphate  (cytosol)
   Genes: CLOINNGCF_964242285_10120 or CLOINNGCF_964242285_17220

74. Isochorismate synthase, EC 5.4.4.2
   Chorismate <=> Isochorismate  (cytosol)

75. Isochorismatase, EC 3.3.2.1
   H2O + Isochorismate => 2,3-Dihydro-2,3-dihydroxybenzoate + Pyruvate  (cytosol)
   Genes: CLOINNGCF_964242285_03085 or CLOINNGCF_964242285_03610 or CLOINNGCF_964242285_17135

76. 2,3-dihydro-2,3-dihydroxybenzoate dehydrogenase, EC 1.3.1.28
   2,3-Dihydro-2,3-dihydroxybenzoate + NAD+ <=> 2,3-Dihydroxybenzoate + H+ + NADH  (cytosol)
   Genes: CLOINNGCF_964242285_04265

77. L threonine kinase, EC 2.7.1.177
   ATP + L-Threonine => ADP + H+ + L-Threonine O-3-phosphate  (cytosol)
   Genes: CLOINNGCF_964242285_03825 or CLOINNGCF_964242285_03945

78. NAD diphosphatase, EC 3.6.1.22, 3.6.1.9
   H2O + NAD+ => AMP + 2 H+ + NMN  (cytosol)
   Genes: CLOINNGCF_964242285_06450

79. Nicotinamide-nucleotide adenylyltransferase, EC 2.7.7.1, 2.7.7.18
   ATP + H+ + NMN => NAD+ + Diphosphate  (cytosol)
   Genes: CLOINNGCF_964242285_00690

80. NAD kinase, EC 2.7.1.23
   ATP + NAD+ => ADP + H+ + NADP+  (cytosol)
   Genes: CLOINNGCF_964242285_02610

81. NAD synthase (nh3), EC 6.3.1.5, 6.3.5.1
   ATP + Deamino-NAD+ + Ammonium => AMP + H+ + NAD+ + Diphosphate  (cytosol)
   Genes: CLOINNGCF_964242285_14620

82. Naphthoate synthase, EC 4.1.3.36
   O-Succinylbenzoyl-CoA => CoA + 1,4-Dihydroxy-2-naphthoate  (cytosol)
   Genes: CLOINNGCF_964242285_12685

83. Pyridoxal 5-phosphate phosphatase, EC 3.1.3.74
   H2O + Pyridoxal 5'-phosphate => Phosphate + Pyridoxal  (cytosol)
   Genes: CLOINNGCF_964242285_03580 or CLOINNGCF_964242285_10120 or CLOINNGCF_964242285_10405 or CLOINNGCF_964242285_11835

84. Ribosylnicotinamide kinase, EC 2.7.1.22
   ATP + N Ribosylnicotinamide => ADP + H+ + NMN  (cytosol)

Subsystem: Cofactor and Prosthetic Group Biosynthesis